One subsystem of Lactobacillus sucicola DSM 21376 = JCM 15457 (Tjmoutinho/Lactobacillus), a genome-scale metabolic model of Liquorilactobacillus sucicola DSM 21376 = JCM 15457: 14 reactions and 13 genes.
The model file names no subsystems; reactions are grouped by the subsystem or pathway that their identifiers have in BiGG, VMH, KEGG or MetaCyc, so a group may be only a fragment of its pathway.

1. ATP:shikimate 3-phosphotransferase, EC 2.7.1.71
   ATP + Shikimate ⇌ ADP + H+ + 3-phosphoshikimate  (cytosol)
   Genes: 1423806_._3_._peg_._524

2. Prephenate:NAD+ oxidoreductase(decarboxylating), EC 1.3.1.12
   NAD + Prephenate → NADH + CO2 + p-hydroxyphenylpyruvate  (cytosol)
   Genes: 1423806_._3_._peg_._525

3. Prephenate:NADP+ oxidoreductase(decarboxylating), EC 1.3.1.13
   NADP + Prephenate → NADPH + CO2 + p-hydroxyphenylpyruvate  (cytosol)
   Genes: 1423806_._3_._peg_._525

4. 5-O-(1-Carboxyvinyl)-3-phosphoshikimate phosphate-lyase (chorismate-forming), EC 4.2.3.5
   5-O--1-Carboxyvinyl-3-phosphoshikimate → Phosphate + Chorismate  (cytosol)
   Genes: 1423806_._3_._peg_._528

5. Chorismate pyruvate-lyase (amino-accepting), EC 4.1.3.27
   L-Glutamine + Chorismate → Pyruvate + L-Glutamate + H+ + Anthranilate  (cytosol)
   Genes: 1423806_._3_._peg_._55

6. N-(5-Phospho-D-ribosyl)anthranilate:pyrophosphate phosphoribosyl-transferase, EC 2.4.2.18
   Anthranilate + PRPP → PPi + H+ + N-5-phosphoribosyl-anthranilate  (cytosol)
   Genes: 1423806_._3_._peg_._52

7. N-(5-Phospho-beta-D-ribosyl)anthranilate ketol-isomerase, EC 5.3.1.24
   N-5-phosphoribosyl-anthranilate ⇌ 1-(2-carboxyphenylamino)-1-deoxyribulose 5-phosphate  (cytosol)
   Genes: 1423806_._3_._peg_._50

8. 1-(2-Carboxyphenylamino)-1-deoxy-D-ribulose-5-phosphate carboxy-lyase(cyclizing), EC 4.1.1.48
   H+ + 1-(2-carboxyphenylamino)-1-deoxyribulose 5-phosphate → H2O + CO2 + Indoleglycerol phosphate  (cytosol)
   Genes: 1423806_._3_._peg_._51

9. (1S,2R)-1-C-(indol-3-yl)glycerol 3-phosphate D-glyceraldehyde-3-phosphate-lyase, EC 4.1.2.8, 4.2.1.20
   Indoleglycerol phosphate ⇌ Glyceraldehyde3-phosphate + indol  (cytosol)
   Genes: (1423806_._3_._peg_._2213 or 1423806_._3_._peg_._49) and 1423806_._3_._peg_._48

10. L-serine hydro-lyase (adding indole; L-tryptophan-forming), EC 4.2.1.122, 4.2.1.20
   L-Serine + indol → H2O + L-Tryptophan  (cytosol)
   Genes: (1423806_._3_._peg_._2213 or 1423806_._3_._peg_._49) and 1423806_._3_._peg_._48

11. chorismate pyruvate-lyase (amino-accepting; anthranilate-forming), EC 4.1.3.27
   NH3 + Chorismate → H2O + Pyruvate + H+ + Anthranilate  (cytosol)
   Genes: 1423806_._3_._peg_._55

12. Phosphoenolpyruvate:D-erythrose-4-phosphate C-(1-carboxyvinyl)transferase (phosphate hydrolysing, 2-carboxy-2-oxoethyl-forming), EC 2.5.1.54, 4.1.2.15
   H2O + Phosphoenolpyruvate + D-Erythrose4-phosphate → Phosphate + DAHP  (cytosol)
   Genes: 1423806_._3_._peg_._568

13. 2-Dehydro-3-deoxy-D-arabino-heptonate 7-phosphate phosphate-lyase (cyclyzing), EC 4.2.3.4
   DAHP → Phosphate + 5-Dehydroquinate  (cytosol)
   Genes: 1423806_._3_._peg_._569

14. 3-Dehydroquinate hydro-lyase, EC 4.2.1.10
   5-Dehydroquinate → H2O + 3-Dehydroshikimate  (cytosol)
   Genes: 1423806_._3_._peg_._127

Genes: 1423806_._3_._peg_._2213, 1423806_._3_._peg_._49, 1423806_._3_._peg_._48, 1423806_._3_._peg_._524, 1423806_._3_._peg_._525, 1423806_._3_._peg_._569, 1423806_._3_._peg_._55, 1423806_._3_._peg_._528, 1423806_._3_._peg_._50, 1423806_._3_._peg_._52, 1423806_._3_._peg_._127, 1423806_._3_._peg_._568, 1423806_._3_._peg_._51

Subsystem: Phenylalanine, tyrosine and tryptophan biosynthesis